1382925.3 (emmamglass/PATHGENN): Glutathione metabolism
Organism: Helicobacter pylori oki673
9 reactions and 5 genes.
The model file names no subsystems; reactions are grouped by the subsystem or pathway that their identifiers have in BiGG, VMH, KEGG or MetaCyc, so a group may be only a fragment of its pathway.
Identifiers like hpyg:HPOKI673_05555 are KEGG genes, often of other species, which seem to stand in for this genome's matching genes.

- R-S-Glutathione + H2O <=> R-S-Cysteinylglycine + L-Glutamate in the cytosol. (5-Glutamyl)-peptide:amino-acid 5-glutamyltransferase (EC 2.3.2.2), encoded by hpyg:HPOKI673_05555.
- H2O + GSH <=> L-Glutamate + Cys-Gly in the cytosol. Glutathione Gamma-Glutamylaminopeptidase (EC 2.3.2.2, 3.4.19.13), encoded by hpyg:HPOKI673_05555.
- L-Amino acid + GSH <=> (5-L-Glutamyl)-L-amino acid + Cys-Gly in the cytosol. Glutathione:L-Amino-Acid 5-Glutamyltransferase (EC 2.3.2.2), encoded by hpyg:HPOKI673_05555.
- H2O + Cys-Gly <=> Glycine + L-Cysteine in the cytosol. L-cysteinylglycine dipeptidase (EC 3.4.11.1, 3.4.11.2, 3.4.11.23), encoded by hpye:HPOKI154_02925.
- H2O + R-S-Cysteinylglycine <=> R-S-Alanine + Glycine in the cytosol. Cytosol Aminopeptidase (EC 3.4.11.1, 3.4.11.2, 3.4.11.23), encoded by hpye:HPOKI154_02925.
- NADP + Isocitrate => NADPH + CO2 + 2-Oxoglutarate in the cytosol. Isocitrate Dehydrogenase (Nadp+) (EC 1.1.1.42), encoded by hpyb:HPOKI102_00160.
- Cadaverine + S-Adenosylmethioninamine <=> Aminopropylcadaverine + H+ + 5-Methylthioadenosine in the cytosol. S-adenosylmethioninamine:cadaverine 3-aminopropyltransferase (EC 2.5.1.16), encoded by hpye:HPOKI154_04255.
- GSH + Spermidine + ATP => Glutathionylspermidine + ADP + Phosphate + H+ in the cytosol. gamma-L-Glutamyl-L-cysteinyl-glycine:spermidine ligase (ADP-forming) (EC 6.3.1.8, 6.3.1.9), encoded by zal:AZF00_15680.
- H2O + Glutathionylspermidine <=> GSH + Spermidine in the cytosol. gamma-L-Glutamyl-L-cysteinyl-glycine:spermidine amidase (EC 3.5.1.-, 3.5.1.78), encoded by zal:AZF00_15680.

Genes: zal:AZF00_15680, hpyg:HPOKI673_05555, hpyb:HPOKI102_00160, hpye:HPOKI154_02925, hpye:HPOKI154_04255